Bifidobacterium breve DSM 20213 (Lishijiagg/GEM_for_AI_training): UREA CYCLE
Organism: Bifidobacterium breve DSM 20213 = JCM 1192
3 reactions and 2 genes.
The model file names no subsystems; reactions are grouped by the subsystem or pathway that their identifiers have in BiGG, VMH, KEGG or MetaCyc, so a group may be only a fragment of its pathway.

reaction | equation | compartment | EC | gene rule | PMID
UREA: Urease | 2 H+ + H2O + Urea => CO2 + 2 Ammonium | cytosol | 3.5.1.5 | - | -
ACODAr: Acetylornithine deacetylase, reversible | N(2)-acetyl-L-ornithine + H2O <=> Acetate + L-Ornithine | cytosol | - | 518634.7.709_8.peg | -
CITRH: L Citrulline N5 carbamoyldihydrolase | L-citrulline + 2 H+ + H2O <=> CO2 + Ammonium + L-Ornithine | cytosol | - | bsh [WP_014483762.1] or bsh [BBBR_RS04630] | -